AGORA2 Klebsiella pneumoniae UHKPC32: Fatty acid synthesis
Organism: Klebsiella pneumoniae UHKPC32
137 reactions and 24 genes.
Reactions are grouped by the subsystem they have in other AGORA2 strains.

1. acyl-CoA dehydrogenase (hexanoyl-CoA), EC 1.3.99.3
   FAD + Hexanoyl-CoA (n-C6:0CoA) <-> FADH2 + trans-Hex-2-enoyl-CoA  (cytoplasm)
   Genes: HK48_RS12125 or WP_004151338.1 or HK48_RS12135

2. acyl-CoA dehydrogenase (octanoyl-CoA), EC 1.3.3.6, 1.3.8.7, 1.3.8.8
   FAD + Octanoyl-CoA (n-C8:0CoA) <-> FADH2 + trans-Oct-2-enoyl-CoA  (cytoplasm)
   Genes: HK48_RS12135 or WP_004151338.1 or HK48_RS12125

3. 3-hydroxyacyl-CoA dehydratase (3-hydroxyoctanoyl-CoA), EC 4.2.1.17
   (S)-3-Hydroxyoctanoyl-CoA <-> H2O + trans-Oct-2-enoyl-CoA  (cytoplasm)
   Genes: HK48_RS20605 or HK48_RS03955

4. acyl-CoA dehydrogenase (decanoyl-CoA), EC 1.3.99.3
   Decanoyl-CoA (n-C10:0CoA) + FAD <-> trans-Dec-2-enoyl-CoA + FADH2  (cytoplasm)
   Genes: HK48_RS12135 or WP_004151338.1 or HK48_RS12125

5. 3-hydroxyacyl-CoA dehydratase (3-hydroxydecanoyl-CoA), EC 4.2.1.17
   (S)-3-Hydroxydecanoyl-CoA <-> trans-Dec-2-enoyl-CoA + H2O  (cytoplasm)
   Genes: HK48_RS03955 or HK48_RS20605

6. acyl-CoA dehydrogenase (dodecanoyl-CoA), EC 1.3.3.6, 1.3.8.7, 1.3.8.8
   Dodecanoyl-CoA (n-C12:0CoA) + FAD <-> trans-Dodec-2-enoyl-CoA + FADH2  (cytoplasm)
   Genes: HK48_RS12135 or WP_004151338.1 or HK48_RS12125

7. 3-hydroxyacyl-CoA dehydratase (3-hydroxydodecanoyl-CoA), EC 4.2.1.17
   (S)-3-Hydroxydodecanoyl-CoA <-> trans-Dodec-2-enoyl-CoA + H2O  (cytoplasm)
   Genes: HK48_RS20605 or HK48_RS03955

8. 10-methyl-trans-undec-2-enoyl-ACPNAD+ oxidoreductase (A-specific), EC 1.3.1.9
   10-methyl-trans-undec-2-enoyl-ACP + H+ + NADH -> 10-methyl-undecanoyl-ACP + NAD+  (cytoplasm)
   Genes: HK48_RS24885

9. 10-methyl-undecanoyl-ACPmalonyl-[acyl-carrier-protein] C-acyltransferase (decarboxylating), EC 2.3.1.41
   10-methyl-undecanoyl-ACP + H+ + Malonyl-[acyl-carrier protein] -> 12-methyl-3-oxo-tridecanoyl-ACP + acyl carrier protein + CO2  (cytoplasm)
   Genes: (HK48_RS24295 or HK48_RS19915) and HK48_RS19895

10. 12-methyl-3-oxo-tridecanoyl-ACPNADP+ oxidoreductase, EC 1.1.1.100
   12-methyl-3-oxo-tridecanoyl-ACP + H+ + NADPH <-> 12-methyl-3-hydroxy-tridecanoyl-ACP + NADP+  (cytoplasm)
   Genes: HK48_RS07615 or HK48_RS09480 or HK48_RS04660 or HK48_RS06255 or HK48_RS19905

11. Fatty-acyl-ACP synthase (n-C14:0ACP), reversed
   acyl carrier protein + CO2 + H2O + Myristoyl-ACP (n-C14:0ACP) + 2 NADP+ -> Dodecanoyl-ACP (n-C12:0ACP) + 3 H+ + Malonyl-[acyl-carrier protein] + 2 NADPH  (cytoplasm)

12. 3-oxoacyl-[acyl-carrier-protein] synthase (n-C14:0), EC 2.3.1.41
   Dodecanoyl-ACP (n-C12:0ACP) + H+ + Malonyl-[acyl-carrier protein] -> 3-Oxotetradecanoyl-[acyl-carrier protein] + acyl carrier protein + CO2  (cytoplasm)
   Genes: ((HK48_RS24295 or HK48_RS19915) and HK48_RS19895) or HK48_RS20650

13. 3-oxoacyl-[acyl-carrier-protein] reductase (n-C14:0), EC 1.1.1.100
   3-Oxotetradecanoyl-[acyl-carrier protein] + H+ + NADPH <-> (R)-3-Hydroxytetradecanoyl-[acyl-carrier protein] + NADP+  (cytoplasm)
   Genes: HK48_RS19905 or HK48_RS09480 or HK48_RS04660 or HK48_RS06255 or HK48_RS07615

14. 3-hydroxyacyl-[acyl-carrier-protein] dehydratase (n-C14:0), EC 4.2.1.59
   (R)-3-Hydroxytetradecanoyl-[acyl-carrier protein] -> H2O + trans-Tetradec-2-enoyl-[acyl-carrier protein]  (cytoplasm)

15. enoyl-[acyl-carrier-protein] reductase (NADH) (n-C14:0), EC 1.3.1.9
   H+ + NADH + trans-Tetradec-2-enoyl-[acyl-carrier protein] -> Myristoyl-ACP (n-C14:0ACP) + NAD+  (cytoplasm)
   Genes: HK48_RS24885

16. 3-oxoacyl-[acyl-carrier-protein] synthase (n-C16:0), EC 2.3.1.41
   H+ + Malonyl-[acyl-carrier protein] + Myristoyl-ACP (n-C14:0ACP) -> 3-Oxohexadecanoyl-[acyl-carrier protein] + acyl carrier protein + CO2  (cytoplasm)
   Genes: (HK48_RS19895 and (HK48_RS24295 or HK48_RS19915)) or HK48_RS20650

17. 3-oxoacyl-[acyl-carrier-protein] reductase (n-C16:0), EC 1.1.1.100
   3-Oxohexadecanoyl-[acyl-carrier protein] + H+ + NADPH <-> R-3-hydroxypalmitoyl-[acyl-carrier protein] + NADP+  (cytoplasm)
   Genes: HK48_RS07615 or HK48_RS19905 or HK48_RS09480 or HK48_RS04660 or HK48_RS06255

18. 3-oxoacyl-[acyl-carrier-protein] synthase (n-C10:0), EC 2.3.1.41
   H+ + Malonyl-[acyl-carrier protein] + Octanoyl-ACP (n-C8:0ACP) -> 3-Oxodecanoyl-[acyl-carrier protein] + acyl carrier protein + CO2  (cytoplasm)
   Genes: ((HK48_RS19915 or HK48_RS24295) and HK48_RS19895) or HK48_RS20650

19. 3-oxoacyl-[acyl-carrier-protein] reductase (n-C10:0), EC 1.1.1.100
   3-Oxodecanoyl-[acyl-carrier protein] + H+ + NADPH <-> (R)-3-Hydroxydecanoyl-[acyl-carrier protein] + NADP+  (cytoplasm)
   Genes: HK48_RS04660 or HK48_RS09480 or HK48_RS06255 or HK48_RS19905 or HK48_RS07615

20. 3-hydroxyacyl-[acyl-carrier-protein] dehydratase (n-C10:0), EC 4.2.1.59
   (R)-3-Hydroxydecanoyl-[acyl-carrier protein] -> H2O + trans-Dec-2-enoyl-[acyl-carrier protein]  (cytoplasm)

21. enoyl-[acyl-carrier-protein] reductase (NADH) (n-C10:0), EC 1.3.1.9
   H+ + NADH + trans-Dec-2-enoyl-[acyl-carrier protein] -> Decanoyl-ACP (n-C10:0ACP) + NAD+  (cytoplasm)
   Genes: HK48_RS24885

22. 3-oxoacyl-[acyl-carrier-protein] synthase (n-C12:0), EC 2.3.1.41
   Decanoyl-ACP (n-C10:0ACP) + H+ + Malonyl-[acyl-carrier protein] -> 3-Oxododecanoyl-[acyl-carrier protein] + acyl carrier protein + CO2  (cytoplasm)
   Genes: ((HK48_RS19915 or HK48_RS24295) and HK48_RS19895) or HK48_RS20650

23. 3-oxoacyl-[acyl-carrier-protein] reductase (n-C12:0), EC 1.1.1.100
   3-Oxododecanoyl-[acyl-carrier protein] + H+ + NADPH <-> (R)-3-Hydroxydodecanoyl-[acyl-carrier protein] + NADP+  (cytoplasm)
   Genes: HK48_RS07615 or HK48_RS19905 or HK48_RS09480 or HK48_RS04660 or HK48_RS06255

24. 3-hydroxyacyl-[acyl-carrier-protein] dehydratase (n-C12:0), EC 4.2.1.59
   (R)-3-Hydroxydodecanoyl-[acyl-carrier protein] -> H2O + trans-Dodec-2-enoyl-[acyl-carrier protein]  (cytoplasm)

25. enoyl-[acyl-carrier-protein] reductase (NADH) (n-C12:0), EC 1.3.1.9
   H+ + NADH + trans-Dodec-2-enoyl-[acyl-carrier protein] -> Dodecanoyl-ACP (n-C12:0ACP) + NAD+  (cytoplasm)
   Genes: HK48_RS24885

26. 10-methyl-dodecanoyl-ACPmalonyl-[acyl-carrier-protein] C-acyltransferase (decarboxylating), EC 2.3.1.41
   10-methyl-dodecanoyl-ACP + H+ + Malonyl-[acyl-carrier protein] -> 12-methyl-3-oxo-tetra-decanoyl-ACP + acyl carrier protein + CO2  (cytoplasm)
   Genes: (HK48_RS19915 or HK48_RS24295) and HK48_RS19895

27. 12-methyl-3-oxo-tetra-decanoyl-ACPNADP+ oxidoreductase, EC 1.1.1.100
   12-methyl-3-oxo-tetra-decanoyl-ACP + H+ + NADPH <-> 12-methyl-3-hydroxy-tetra-decanoyl-ACP + NADP+  (cytoplasm)
   Genes: HK48_RS19905 or HK48_RS06255 or HK48_RS09480 or HK48_RS04660 or HK48_RS07615

28. 12-methyl-3-hydroxy-tetra-decanoyl-ACP hydro-lyase, EC 4.2.1.59
   12-methyl-3-hydroxy-tetra-decanoyl-ACP -> 12-methyl-trans-tetra-dec-2-enoyl-ACP + H2O  (cytoplasm)

29. 12-methyl-trans-tetra-dec-2-enoyl-ACPNAD+ oxidoreductase (A-specific), EC 1.3.1.9
   12-methyl-trans-tetra-dec-2-enoyl-ACP + H+ + NADH -> 12-methyl-tetra-decanoyl-ACP + NAD+  (cytoplasm)
   Genes: HK48_RS24885

30. 12-methyl-tetra-decanoyl-ACPmalonyl-[acyl-carrier-protein] C-acyltransferase (decarboxylating), EC 2.3.1.41
   12-methyl-tetra-decanoyl-ACP + H+ + Malonyl-[acyl-carrier protein] -> 14-methyl-3-oxo-hexa-decanoyl-ACP + acyl carrier protein + CO2  (cytoplasm)
   Genes: HK48_RS19895 and (HK48_RS24295 or HK48_RS19915)

31. 14-methyl-3-oxo-hexa-decanoyl-ACPNADP+ oxidoreductase, EC 1.1.1.100
   14-methyl-3-oxo-hexa-decanoyl-ACP + H+ + NADPH <-> 14-methyl-3-hydroxy-hexa-decanoyl-ACP + NADP+  (cytoplasm)
   Genes: HK48_RS07615 or HK48_RS19905 or HK48_RS06255 or HK48_RS09480 or HK48_RS04660

32. 14-methyl-3-hydroxy-hexa-decanoyl-ACP hydro-lyase, EC 4.2.1.59
   14-methyl-3-hydroxy-hexa-decanoyl-ACP -> 14-methyl-trans-hexa-dec-2-enoyl-ACP + H2O  (cytoplasm)

33. 14-methyl-trans-hexa-dec-2-enoyl-ACPNAD+ oxidoreductase (A-specific), EC 1.3.1.9
   14-methyl-trans-hexa-dec-2-enoyl-ACP + H+ + NADH -> 14-methyl-hexa-decanoyl-ACP + NAD+  (cytoplasm)
   Genes: HK48_RS24885

34. 11-methyl-dodecanoyl-ACPmalonyl-[acyl-carrier-protein] C-acyltransferase (decarboxylating), EC 2.3.1.41
   11-methyl-dodecanoyl-ACP + H+ + Malonyl-[acyl-carrier protein] -> 13-methyl-3-oxo-tetra-decanoyl-ACP + acyl carrier protein + CO2  (cytoplasm)
   Genes: HK48_RS19895 and (HK48_RS19915 or HK48_RS24295)

35. 13-methyl-3-oxo-tetra-decanoyl-ACPNADP+ oxidoreductase, EC 1.1.1.100
   13-methyl-3-oxo-tetra-decanoyl-ACP + H+ + NADPH <-> 13-methyl-3-hydroxy-tetra-decanoyl-ACP + NADP+  (cytoplasm)
   Genes: HK48_RS07615 or HK48_RS06255 or HK48_RS04660 or HK48_RS09480 or HK48_RS19905

36. 13-methyl-3-hydroxy-tetra-decanoyl-ACP hydro-lyase, EC 4.2.1.59
   13-methyl-3-hydroxy-tetra-decanoyl-ACP -> 13-methyl-trans-tetra-dec-2-enoyl-ACP + H2O  (cytoplasm)

37. 13-methyl-trans-tetra-dec-2-enoyl-ACPNAD+ oxidoreductase (A-specific), EC 1.3.1.9
   13-methyl-trans-tetra-dec-2-enoyl-ACP + H+ + NADH -> 13-methyl-tetra-decanoyl-ACP + NAD+  (cytoplasm)
   Genes: HK48_RS24885

38. 13-methyl-tetra-decanoyl-ACPmalonyl-[acyl-carrier-protein] C-acyltransferase (decarboxylating), EC 2.3.1.41
   13-methyl-tetra-decanoyl-ACP + H+ + Malonyl-[acyl-carrier protein] -> 15-methyl-3-oxo-hexa-decanoyl-ACP + acyl carrier protein + CO2  (cytoplasm)
   Genes: HK48_RS19895 and (HK48_RS24295 or HK48_RS19915)

39. 15-methyl-3-oxo-hexa-decanoyl-ACPNADP+ oxidoreductase, EC 1.1.1.100
   15-methyl-3-oxo-hexa-decanoyl-ACP + H+ + NADPH <-> 15-methyl-3-hydroxy-hexa-decanoyl-ACP + NADP+  (cytoplasm)
   Genes: HK48_RS19905 or HK48_RS06255 or HK48_RS04660 or HK48_RS09480 or HK48_RS07615

40. 15-methyl-3-hydroxy-hexa-decanoyl-ACP hydro-lyase, EC 4.2.1.59
   15-methyl-3-hydroxy-hexa-decanoyl-ACP -> 15-methyl-trans-hexa-dec-2-enoyl-ACP + H2O  (cytoplasm)

41. 15-methyl-trans-hexa-dec-2-enoyl-ACPNAD+ oxidoreductase (A-specific), EC 1.3.1.9
   15-methyl-trans-hexa-dec-2-enoyl-ACP + H+ + NADH -> 15-methyl-hexa-decanoyl-ACP + NAD+  (cytoplasm)
   Genes: HK48_RS24885

42. 12-methyl-tridecanoyl-ACPmalonyl-[acyl-carrier-protein] C-acyltransferase (decarboxylating), EC 2.3.1.41
   12-methyl-tridecanoyl-ACP + H+ + Malonyl-[acyl-carrier protein] -> 14-methyl-3-oxo-pentadecanoyl-ACP + acyl carrier protein + CO2  (cytoplasm)
   Genes: HK48_RS19895 and (HK48_RS24295 or HK48_RS19915)

43. 14-methyl-3-oxo-pentadecanoyl-ACPNADP+ oxidoreductase, EC 1.1.1.100
   14-methyl-3-oxo-pentadecanoyl-ACP + H+ + NADPH <-> 14-methyl-3-hydroxy-pentadecanoyl-ACP + NADP+  (cytoplasm)
   Genes: HK48_RS07615 or HK48_RS19905 or HK48_RS04660 or HK48_RS09480 or HK48_RS06255

44. 3-oxoacyl-[acyl-carrier-protein] synthase (n-C18:0), EC 2.3.1.41
   H+ + Malonyl-[acyl-carrier protein] + Palmitoyl-ACP (n-C16:0ACP) -> 3-Oxooctadecanoyl-[acyl-carrier protein] + acyl carrier protein + CO2  (cytoplasm)
   Genes: (HK48_RS24295 or HK48_RS19915) and HK48_RS19895

45. 3-oxoacyl-[acyl-carrier-protein] reductase (n-C18:0), EC 1.1.1.100
   3-Oxooctadecanoyl-[acyl-carrier protein] + H+ + NADPH <-> (R)-3-Hydroxyoctadecanoyl-[acyl-carrier protein] + NADP+  (cytoplasm)
   Genes: HK48_RS19905 or HK48_RS06255 or HK48_RS09480 or HK48_RS04660 or HK48_RS07615

46. 3-hydroxyacyl-[acyl-carrier-protein] dehydratase (n-C18:0), EC 4.2.1.59
   (R)-3-Hydroxyoctadecanoyl-[acyl-carrier protein] -> H2O + trans-octadec-2-enoyl-[acyl-carrier protein]  (cytoplasm)

47. enoyl-[acyl-carrier-protein] reductase (NADH) (n-C18:0), EC 1.3.1.9
   H+ + NADH + trans-octadec-2-enoyl-[acyl-carrier protein] -> NAD+ + Octadecanoyl-ACP (n-C18:0ACP)  (cytoplasm)
   Genes: HK48_RS24885

48. 2-methylpropionyl-ACPmalonyl-[acyl-carrier-protein] C-acyltransferase (decarboxylating), EC 2.3.1.41
   2-methylpropionyl-ACP,isobutyryl-ACP + H+ + Malonyl-[acyl-carrier protein] -> 4-methyl-3-oxo-pentanoyl-ACP + acyl carrier protein + CO2  (cytoplasm)
   Genes: HK48_RS19895 and (HK48_RS19915 or HK48_RS24295)

49. 4-methyl-3-oxo-pentanoyl-ACPNADP+ oxidoreductase, EC 1.1.1.100
   4-methyl-3-oxo-pentanoyl-ACP + H+ + NADPH <-> 4-methyl-3-hydroxy-pentanoyl-ACP + NADP+  (cytoplasm)
   Genes: HK48_RS07615 or HK48_RS06255 or HK48_RS09480 or HK48_RS04660 or HK48_RS19905

50. 3-methylbutanoyl-ACPmalonyl-[acyl-carrier-protein] C-acyltransferase (decarboxylating), EC 2.3.1.41
   3-methylbutanoyl-ACP,isovaleryl-ACP + H+ + Malonyl-[acyl-carrier protein] -> 5-methyl-3-oxo-hexanoyl-ACP + acyl carrier protein + CO2  (cytoplasm)
   Genes: (HK48_RS24295 or HK48_RS19915) and HK48_RS19895

51. 5-methyl-3-oxo-hexanoyl-ACPNADP+ oxidoreductase, EC 1.1.1.100
   5-methyl-3-oxo-hexanoyl-ACP + H+ + NADPH <-> 5-methyl-3-hydroxy-hexanoyl-ACP + NADP+  (cytoplasm)
   Genes: HK48_RS07615 or HK48_RS19905 or HK48_RS06255 or HK48_RS09480 or HK48_RS04660

52. 5-methyl-3-hydroxy-hexanoyl-ACP hydro-lyase, EC 4.2.1.59
   5-methyl-3-hydroxy-hexanoyl-ACP -> 5-methyl-trans-hex-2-enoyl-ACP + H2O  (cytoplasm)

53. 5-methyl-trans-hex-2-enoyl-ACPNAD+ oxidoreductase (A-specific), EC 1.3.1.9
   5-methyl-trans-hex-2-enoyl-ACP + H+ + NADH -> 5-methyl-hexanoyl-ACP + NAD+  (cytoplasm)
   Genes: HK48_RS24885

54. 5-methyl-hexanoyl-ACPmalonyl-[acyl-carrier-protein] C-acyltransferase (decarboxylating), EC 2.3.1.41
   5-methyl-hexanoyl-ACP + H+ + Malonyl-[acyl-carrier protein] -> 7-methyl-3-oxo-octanoyl-ACP + acyl carrier protein + CO2  (cytoplasm)
   Genes: HK48_RS19895 and (HK48_RS24295 or HK48_RS19915)

55. 7-methyl-3-oxo-octanoyl-ACPNADP+ oxidoreductase, EC 1.1.1.100
   7-methyl-3-oxo-octanoyl-ACP + H+ + NADPH <-> 7-methyl-3-hydroxy-octanoyl-ACP + NADP+  (cytoplasm)
   Genes: HK48_RS07615 or HK48_RS06255 or HK48_RS04660 or HK48_RS09480 or HK48_RS19905

56. 7-methyl-3-hydroxy-octanoyl-ACP hydro-lyase, EC 4.2.1.59
   7-methyl-3-hydroxy-octanoyl-ACP -> 7-methyl-trans-oct-2-enoyl-ACP + H2O  (cytoplasm)

57. 7-methyl-trans-oct-2-enoyl-ACPNAD+ oxidoreductase (A-specific), EC 1.3.1.9
   7-methyl-trans-oct-2-enoyl-ACP + H+ + NADH -> 7-methyl-octanoyl-ACP + NAD+  (cytoplasm)
   Genes: HK48_RS24885

58. 7-methyl-octanoyl-ACPmalonyl-[acyl-carrier-protein] C-acyltransferase (decarboxylating), EC 2.3.1.41
   7-methyl-octanoyl-ACP + H+ + Malonyl-[acyl-carrier protein] -> 9-methyl-3-oxo-decanoyl-ACP + acyl carrier protein + CO2  (cytoplasm)
   Genes: (HK48_RS24295 or HK48_RS19915) and HK48_RS19895

59. 9-methyl-3-oxo-decanoyl-ACPNADP+ oxidoreductase, EC 1.1.1.100
   9-methyl-3-oxo-decanoyl-ACP + H+ + NADPH <-> 9-methyl-3-hydroxy-decanoyl-ACP + NADP+  (cytoplasm)
   Genes: HK48_RS07615 or HK48_RS04660 or HK48_RS09480 or HK48_RS06255 or HK48_RS19905

60. 9-methyl-3-hydroxy-decanoyl-ACP hydro-lyase, EC 4.2.1.59
   9-methyl-3-hydroxy-decanoyl-ACP -> 9-methyl-trans-dec-2-enoyl-ACP + H2O  (cytoplasm)

61. 9-methyl-trans-dec-2-enoyl-ACPNAD+ oxidoreductase (A-specific), EC 1.3.1.9
   9-methyl-trans-dec-2-enoyl-ACP + H+ + NADH -> 9-methyl-decanoyl-ACP + NAD+  (cytoplasm)
   Genes: HK48_RS24885

62. 9-methyl-decanoyl-ACPmalonyl-[acyl-carrier-protein] C-acyltransferase (decarboxylating), EC 2.3.1.41
   9-methyl-decanoyl-ACP + H+ + Malonyl-[acyl-carrier protein] -> 11-methyl-3-oxo-dodecanoyl-ACP + acyl carrier protein + CO2  (cytoplasm)
   Genes: (HK48_RS19915 or HK48_RS24295) and HK48_RS19895

63. 11-methyl-3-oxo-dodecanoyl-ACPNADP+ oxidoreductase, EC 1.1.1.100
   11-methyl-3-oxo-dodecanoyl-ACP + H+ + NADPH <-> 11-methyl-3-hydroxy-dodecanoyl-ACP + NADP+  (cytoplasm)
   Genes: HK48_RS19905 or HK48_RS04660 or HK48_RS09480 or HK48_RS06255 or HK48_RS07615

64. 11-methyl-3-hydroxy-dodecanoyl-ACP hydro-lyase, EC 4.2.1.59
   11-methyl-3-hydroxy-dodecanoyl-ACP -> 11-methyl-trans-dodec-2-enoyl-ACP + H2O  (cytoplasm)

65. 11-methyl-trans-dodec-2-enoyl-ACPNAD+ oxidoreductase (A-specific), EC 1.3.1.9
   11-methyl-trans-dodec-2-enoyl-ACP + H+ + NADH -> 11-methyl-dodecanoyl-ACP + NAD+  (cytoplasm)
   Genes: HK48_RS24885

66. 4-methyl-3-oxo-hexanoyl-ACPmalonyl-[acyl-carrier-protein] C-acyltransferase (decarboxylating), EC 2.3.1.41
   2-methylbutanoyl-ACP,2-methylbutyryl-ACP + H+ + Malonyl-[acyl-carrier protein] -> 4-methyl-3-oxo-hexanoyl-ACP + acyl carrier protein + CO2  (cytoplasm)
   Genes: (HK48_RS24295 or HK48_RS19915) and HK48_RS19895

67. 4-methyl-3-oxo-hexanoyl-ACPNADP+ oxidoreductase, EC 1.1.1.100
   4-methyl-3-oxo-hexanoyl-ACP + H+ + NADPH <-> 4-methyl-3-hydroxy-hexanoyl-ACP + NADP+  (cytoplasm)
   Genes: HK48_RS19905 or HK48_RS06255 or HK48_RS04660 or HK48_RS09480 or HK48_RS07615

68. 4-methyl-3-hydroxy-hexanoyl-ACP hydro-lyase, EC 4.2.1.59
   4-methyl-3-hydroxy-hexanoyl-ACP -> 4-methyl-trans-hex-2-enoyl-ACP + H2O  (cytoplasm)

69. 4-methyl-trans-hex-2-enoyl-ACPNAD+ oxidoreductase (A-specific), EC 1.3.1.9
   4-methyl-trans-hex-2-enoyl-ACP + H+ + NADH -> 4-methyl-hexanoyl-ACP + NAD+  (cytoplasm)
   Genes: HK48_RS24885

70. 4-methyl-hexanoyl-ACPmalonyl-[acyl-carrier-protein] C-acyltransferase (decarboxylating), EC 2.3.1.41
   4-methyl-hexanoyl-ACP + H+ + Malonyl-[acyl-carrier protein] -> 6-methyl-3-oxo-octanoyl-ACP + acyl carrier protein + CO2  (cytoplasm)
   Genes: (HK48_RS24295 or HK48_RS19915) and HK48_RS19895

71. 6-methyl-3-oxo-octanoyl-ACPNADP+ oxidoreductase, EC 1.1.1.100
   6-methyl-3-oxo-octanoyl-ACP + H+ + NADPH <-> 6-methyl-3-hydroxy-octanoyl-ACP + NADP+  (cytoplasm)
   Genes: HK48_RS04660 or HK48_RS09480 or HK48_RS06255 or HK48_RS19905 or HK48_RS07615

72. 6-methyl-3-hydroxy-octanoyl-ACP hydro-lyase, EC 4.2.1.59
   6-methyl-3-hydroxy-octanoyl-ACP -> 6-methyl-trans-oct-2-enoyl-ACP + H2O  (cytoplasm)

73. 6-methyl-trans-oct-2-enoyl-ACPNAD+ oxidoreductase (A-specific), EC 1.3.1.9
   6-methyl-trans-oct-2-enoyl-ACP + H+ + NADH -> 6-methyl-octanoyl-ACP + NAD+  (cytoplasm)
   Genes: HK48_RS24885

74. 6-methyl-octanoyl-ACPmalonyl-[acyl-carrier-protein] C-acyltransferase (decarboxylating), EC 2.3.1.41
   6-methyl-octanoyl-ACP + H+ + Malonyl-[acyl-carrier protein] -> 8-methyl-3-oxo-decanoyl-ACP + acyl carrier protein + CO2  (cytoplasm)
   Genes: (HK48_RS24295 or HK48_RS19915) and HK48_RS19895

75. 8-methyl-3-oxo-decanoyl-ACPNADP+ oxidoreductase, EC 1.1.1.100
   8-methyl-3-oxo-decanoyl-ACP + H+ + NADPH <-> 8-methyl-3-hydroxy-decanoyl-ACP + NADP+  (cytoplasm)
   Genes: HK48_RS07615 or HK48_RS06255 or HK48_RS09480 or HK48_RS04660 or HK48_RS19905

76. 8-methyl-3-hydroxy-decanoyl-ACP hydro-lyase, EC 4.2.1.59
   8-methyl-3-hydroxy-decanoyl-ACP -> 8-methyl-trans-dec-2-enoyl-ACP + H2O  (cytoplasm)

77. 8-methyl-trans-dec-2-enoyl-ACPNAD+ oxidoreductase (A-specific), EC 1.3.1.9
   8-methyl-trans-dec-2-enoyl-ACP + H+ + NADH -> 8-methyl-decanoyl-ACP + NAD+  (cytoplasm)
   Genes: HK48_RS24885

78. 8-methyl-decanoyl-ACPmalonyl-[acyl-carrier-protein] C-acyltransferase (decarboxylating), EC 2.3.1.41
   8-methyl-decanoyl-ACP + H+ + Malonyl-[acyl-carrier protein] -> 10-methyl-3-oxo-dodecanoyl-ACP + acyl carrier protein + CO2  (cytoplasm)
   Genes: (HK48_RS24295 or HK48_RS19915) and HK48_RS19895

79. 10-methyl-3-oxo-dodecanoyl-ACPNADP+ oxidoreductase, EC 1.1.1.100
   10-methyl-3-oxo-dodecanoyl-ACP + H+ + NADPH <-> 10-methyl-3-hydroxy-dodecanoyl-ACP + NADP+  (cytoplasm)
   Genes: HK48_RS06255 or HK48_RS04660 or HK48_RS09480 or HK48_RS19905 or HK48_RS07615

80. 10-methyl-3-hydroxy-dodecanoyl-ACP hydro-lyase, EC 4.2.1.59
   10-methyl-3-hydroxy-dodecanoyl-ACP -> 10-methyl-trans-dodec-2-enoyl-ACP + H2O  (cytoplasm)

81. 10-methyl-trans-dodec-2-enoyl-ACPNAD+ oxidoreductase (A-specific), EC 1.3.1.9
   10-methyl-trans-dodec-2-enoyl-ACP + H+ + NADH -> 10-methyl-dodecanoyl-ACP + NAD+  (cytoplasm)
   Genes: HK48_RS24885

82. 4-methyl-pentanoyl-ACPmalonyl-[acyl-carrier-protein] C-acyltransferase (decarboxylating), EC 2.3.1.41
   4-methyl-pentanoyl-ACP + H+ + Malonyl-[acyl-carrier protein] -> 6-methyl-3-oxo-heptanoyl-ACP + acyl carrier protein + CO2  (cytoplasm)
   Genes: (HK48_RS19915 or HK48_RS24295) and HK48_RS19895

83. 6-methyl-3-oxo-heptanoyl-ACPNADP+ oxidoreductase, EC 1.1.1.100
   6-methyl-3-oxo-heptanoyl-ACP + H+ + NADPH <-> 6-methyl-3-hydroxy-heptanoyl-ACP + NADP+  (cytoplasm)
   Genes: HK48_RS07615 or HK48_RS04660 or HK48_RS09480 or HK48_RS06255 or HK48_RS19905

84. 3-oxoacyl-[acyl-carrier-protein] synthase (n-C6:0), EC 2.3.1.41
   Butyryl-ACP (n-C4:0ACP) + H+ + Malonyl-[acyl-carrier protein] -> 3-Oxohexanoyl-[acyl-carrier protein] + acyl carrier protein + CO2  (cytoplasm)
   Genes: (HK48_RS19895 and (HK48_RS24295 or HK48_RS19915)) or HK48_RS20650

85. 3-oxoacyl-[acyl-carrier-protein] reductase (n-C6:0), EC 1.1.1.100
   3-Oxohexanoyl-[acyl-carrier protein] + H+ + NADPH <-> (R)-3-Hydroxyhexanoyl-[acyl-carrier protein] + NADP+  (cytoplasm)
   Genes: HK48_RS04660 or HK48_RS09480 or HK48_RS06255 or HK48_RS19905 or HK48_RS07615

86. 3-hydroxyacyl-[acyl-carrier-protein] dehydratase (n-C6:0), EC 4.2.1.59
   (R)-3-Hydroxyhexanoyl-[acyl-carrier protein] -> H2O + trans-Hex-2-enoyl-[acyl-carrier protein]  (cytoplasm)

87. enoyl-[acyl-carrier-protein] reductase (NADH) (n-C6:0), EC 1.3.1.9
   H+ + NADH + trans-Hex-2-enoyl-[acyl-carrier protein] -> Hexanoyl-ACP (n-C6:0ACP) + NAD+  (cytoplasm)
   Genes: HK48_RS24885

88. 3-oxoacyl-[acyl-carrier-protein] synthase (n-C8:0), EC 2.3.1.41
   H+ + Hexanoyl-ACP (n-C6:0ACP) + Malonyl-[acyl-carrier protein] -> 3-Oxooctanoyl-[acyl-carrier protein] + acyl carrier protein + CO2  (cytoplasm)
   Genes: ((HK48_RS19915 or HK48_RS24295) and HK48_RS19895) or HK48_RS20650

89. 3-oxoacyl-[acyl-carrier-protein] reductase (n-C8:0), EC 1.1.1.100
   3-Oxooctanoyl-[acyl-carrier protein] + H+ + NADPH <-> (R)-3-Hydroxyoctanoyl-[acyl-carrier protein] + NADP+  (cytoplasm)
   Genes: HK48_RS19905 or HK48_RS06255 or HK48_RS04660 or HK48_RS09480 or HK48_RS07615

90. 3-hydroxyacyl-[acyl-carrier-protein] dehydratase (n-C8:0), EC 4.2.1.59
   (R)-3-Hydroxyoctanoyl-[acyl-carrier protein] -> H2O + trans-Oct-2-enoyl-[acyl-carrier protein]  (cytoplasm)

91. enoyl-[acyl-carrier-protein] reductase (NADH) (n-C8:0), EC 1.3.1.9
   H+ + NADH + trans-Oct-2-enoyl-[acyl-carrier protein] -> NAD+ + Octanoyl-ACP (n-C8:0ACP)  (cytoplasm)
   Genes: HK48_RS24885

92. 6-methyl-heptanoyl-ACPmalonyl-[acyl-carrier-protein] C-acyltransferase (decarboxylating), EC 2.3.1.41
   6-methyl-heptanoyl-ACP + H+ + Malonyl-[acyl-carrier protein] -> 8-methyl-3-oxo-nonanoyl-ACP + acyl carrier protein + CO2  (cytoplasm)
   Genes: (HK48_RS19915 or HK48_RS24295) and HK48_RS19895

93. 8-methyl-3-oxo-nonanoyl-ACPNADP+ oxidoreductase, EC 1.1.1.100
   8-methyl-3-oxo-nonanoyl-ACP + H+ + NADPH <-> 8-methyl-3-hydroxy-nonanoyl-ACP + NADP+  (cytoplasm)
   Genes: HK48_RS19905 or HK48_RS06255 or HK48_RS04660 or HK48_RS09480 or HK48_RS07615

94. 8-methyl-nonanoyl-ACPmalonyl-[acyl-carrier-protein] C-acyltransferase (decarboxylating), EC 2.3.1.41
   8-methyl-nonanoyl-ACP + H+ + Malonyl-[acyl-carrier protein] -> 10-methyl-3-oxo-undecanoyl-ACP + acyl carrier protein + CO2  (cytoplasm)
   Genes: HK48_RS19895 and (HK48_RS19915 or HK48_RS24295)

95. 10-methyl-3-oxo-undecanoyl-ACPNADP+ oxidoreductase, EC 1.1.1.100
   10-methyl-3-oxo-undecanoyl-ACP + H+ + NADPH <-> 10-methyl-3-hydroxy-undecanoyl-ACP + NADP+  (cytoplasm)
   Genes: HK48_RS07615 or HK48_RS04660 or HK48_RS09480 or HK48_RS06255 or HK48_RS19905

96. beta-ketoacyl-ACP synthase, EC 2.3.1.41
   Acetyl-ACP + H+ + Malonyl-[acyl-carrier protein] -> acyl carrier protein + Acetoacetyl-ACP + CO2  (cytoplasm)
   Genes: ((HK48_RS24295 or HK48_RS19915) and HK48_RS19895) or HK48_RS20650

97. 3-oxoacyl-[acyl-carrier-protein] reductase (n-C4:0), EC 1.1.1.100
   Acetoacetyl-ACP + H+ + NADPH <-> (3R)-3-Hydroxyacyl-[acyl-carrier protein] + NADP+  (cytoplasm)
   Genes: HK48_RS07615 or HK48_RS19905 or HK48_RS04660 or HK48_RS09480 or HK48_RS06255

98. 3-hydroxyacyl-[acyl-carrier-protein] dehydratase (n-C4:0), EC 4.2.1.59
   (3R)-3-Hydroxyacyl-[acyl-carrier protein] -> But-2-enoyl-[acyl-carrier protein] + H2O  (cytoplasm)

99. enoyl-[acyl-carrier-protein] reductase (NADH) (n-C4:0), EC 1.3.1.9
   But-2-enoyl-[acyl-carrier protein] + H+ + NADH -> Butyryl-ACP (n-C4:0ACP) + NAD+  (cytoplasm)
   Genes: HK48_RS24885

100. 12-methyl-trans-tridec-2-enoyl-ACPNAD+ oxidoreductase (A-specific), EC 1.3.1.9
   12-methyl-trans-tridec-2-enoyl-ACP + H+ + NADH -> 12-methyl-tridecanoyl-ACP + NAD+  (cytoplasm)
   Genes: HK48_RS24885

101. 14-methyl-trans-pentadec-2-enoyl-ACPNAD+ oxidoreductase (A-specific), EC 1.3.1.9
   14-methyl-trans-pentadec-2-enoyl-ACP + H+ + NADH -> 14-methyl-pentadecanoyl-ACP + NAD+  (cytoplasm)
   Genes: HK48_RS24885

102. enoyl-[acyl-carrier-protein] reductase (NADH) (n-C16:0), EC 1.3.1.9
   H+ + NADH + trans-Hexadec-2-enoyl-[acyl-carrier protein] -> NAD+ + Palmitoyl-ACP (n-C16:0ACP)  (cytoplasm)
   Genes: HK48_RS24885

103. 4-methyl-trans-pent-2-enoyl-ACPNAD+ oxidoreductase (A-specific), EC 1.3.1.9
   4-methyl-trans-pent-2-enoyl-ACP + H+ + NADH -> 4-methyl-pentanoyl-ACP + NAD+  (cytoplasm)
   Genes: HK48_RS24885

104. 6-methyl-trans-hept-2-enoyl-ACPNAD+ oxidoreductase (A-specific), EC 1.3.1.9
   6-methyl-trans-hept-2-enoyl-ACP + H+ + NADH -> 6-methyl-heptanoyl-ACP + NAD+  (cytoplasm)
   Genes: HK48_RS24885

105. 8-methyl-trans-non-2-enoyl-ACPNAD+ oxidoreductase (A-specific), EC 1.3.1.9
   8-methyl-trans-non-2-enoyl-ACP + H+ + NADH -> 8-methyl-nonanoyl-ACP + NAD+  (cytoplasm)
   Genes: HK48_RS24885

106. 3-hydroxyacyl-CoA dehydratase (3-hydroxyisobutyryl-CoA), EC 4.2.1.17
   2-Methylprop-2-enoyl-CoA + H2O -> (S)-3-Hydroxyisobutyryl-CoA  (cytoplasm)
   Genes: HK48_RS03955 or HK48_RS20605

107. 2-Methylprop-2-enoyl-CoA (2-Methylbut-2-enoyl-CoA), EC 4.2.1.17
   2-methylcrotonoyl-CoA(4-) + H2O <-> (2S,3S)-3-hydroxy-2-methylbutanoyl-CoA(4-)  (cytoplasm)
   Genes: HK48_RS03955 or HK48_RS20605

108. 3-hydroxyacyl-CoA dehydrogenase (2-Methylacetoacetyl-CoA), EC 1.1.1.35
   (2S,3S)-3-hydroxy-2-methylbutanoyl-CoA(4-) + NAD+ <-> 2-methylacetoacetyl-CoA(4-) + H+ + NADH  (cytoplasm)
   Genes: (unknown gene and (HK48_RS03955 or WP_071526697.1 or HK48_RS08940 or HK48_RS20605)) or HK48_RS03955 or WP_071526697.1 or HK48_RS08940 or HK48_RS20605

109. Fatty-Acid- Coenzyme A Ligase (Tetradecanoate), EC 6.2.1.3
   ATP + CoA + tetradecanoate (n-C14:0) -> AMP + Diphosphate + Tetradecanoyl-CoA (n-C14:0CoA)  (cytoplasm)
   Genes: WP_004150815.1 or WP_002910904.1 or HK48_RS21335

110. acyl-CoA dehydrogenase (tetradecanoyl-CoA), EC 1.3.3.6, 1.3.8.7, 1.3.8.8
   FAD + Tetradecanoyl-CoA (n-C14:0CoA) <-> FADH2 + trans-Tetradec-2-enoyl-CoA  (cytoplasm)
   Genes: WP_004151338.1 or HK48_RS12125 or HK48_RS12135

111. 3-hydroxyacyl-CoA dehydratase (3-hydroxytetradecanoyl-CoA), EC 4.2.1.17
   (S)-3-Hydroxytetradecanoyl-CoA <-> H2O + trans-Tetradec-2-enoyl-CoA  (cytoplasm)
   Genes: HK48_RS20605 or HK48_RS03955

112. C160 Fatty Acid Activation, EC 6.2.1.3
   ATP + CoA + Hexadecanoate (n-C16:0) -> AMP + Palmitoyl-CoA (n-C16:0CoA) + Diphosphate  (cytoplasm)
   Genes: WP_002910904.1 or HK48_RS21335 or WP_004150815.1

113. acyl-CoA dehydrogenase (hexadecanoyl-CoA), EC 1.3.3.6, 1.3.8.7, 1.3.8.8
   FAD + Palmitoyl-CoA (n-C16:0CoA) <-> FADH2 + trans-Hexadec-2-enoyl-CoA  (cytoplasm)
   Genes: WP_004151338.1 or HK48_RS12125 or HK48_RS12135

114. 3-hydroxyacyl-CoA dehydratase (3-hydroxyhexadecanoyl-CoA), EC 4.2.1.17
   (S)-3-Hydroxyhexadecanoyl-CoA <-> H2O + trans-Hexadec-2-enoyl-CoA  (cytoplasm)
   Genes: HK48_RS03955 or HK48_RS20605

115. Fatty-Acid- Coenzyme A Ligase (Hexadecenoate)
   ATP + CoA + Hexadecenoate (n-C16:1) <-> AMP + Hexadecenoyl-CoA (n-C16:1CoA) + Diphosphate  (cytoplasm)
   Genes: WP_004150815.1 or WP_002910904.1 or HK48_RS21335

116. C180 Fatty Acid Activation, EC 6.2.1.3
   ATP + CoA + octadecanoate (n-C18:0) -> AMP + Diphosphate + Stearoyl-CoA (n-C18:0CoA)  (cytoplasm)
   Genes: WP_002910904.1 or HK48_RS21335 or WP_004150815.1

117. C181 Fatty Acid Activation, EC 6.2.1.3
   ATP + CoA + octadecenoate (n-C18:1) -> AMP + Octadecenoyl-CoA (n-C18:1CoA) + Diphosphate  (cytoplasm)
   Genes: HK48_RS21335 or WP_002910904.1 or WP_004150815.1

118. fatty-acid--CoA ligase (ANTEISO15), EC 6.2.1.3
   ATP + CoA + Fatty acid (Anteiso-C15:0) <-> fa4coa,Anteiso-C15:0 CoA Anteisopentadecanoyl-CoA + AMP + Diphosphate  (cytoplasm)
   Genes: WP_004150815.1 or HK48_RS21335 or WP_002910904.1

119. fatty-acid--CoA ligase (ANTEISO17), EC 6.2.1.3
   ATP + CoA + Fatty acid (Anteiso-C17:0) <-> fa12coa,Anteiso-C17:0 CoA Anteisoheptadecanoyl-CoA + AMP + Diphosphate  (cytoplasm)
   Genes: HK48_RS21335 or WP_002910904.1 or WP_004150815.1

120. fatty-acid--CoA ligase (ISO14), EC 6.2.1.3
   ATP + CoA + Fatty acid (Iso-C14:0) <-> AMP + fa1coa,Iso-C14:0 CoA Isotetradecanoyl-CoA + Diphosphate  (cytoplasm)
   Genes: WP_004150815.1 or WP_002910904.1 or HK48_RS21335

121. fatty-acid--CoA ligase (ISO15), EC 6.2.1.3
   ATP + CoA + Fatty acid (Iso-C15:0) <-> AMP + fa3coa,Iso-C15:0 CoA Isopentadecanoyl-CoA + Diphosphate  (cytoplasm)
   Genes: WP_002910904.1 or HK48_RS21335 or WP_004150815.1

122. fatty-acid--CoA ligase (ISO16), EC 6.2.1.3
   ATP + CoA + Fatty acid (iso-C16:0) <-> AMP + fa6coa,Iso-C16:0 CoA Isohexadecanoyl-CoA + Diphosphate  (cytoplasm)
   Genes: WP_004150815.1 or WP_002910904.1 or HK48_RS21335

123. fatty-acid--CoA ligase (ISO17), EC 6.2.1.3
   ATP + CoA + Fatty acid (Iso-C17:0) <-> AMP + fa11coa, Iso-C17:0 CoA Isoheptadecanoyl-CoA + Diphosphate  (cytoplasm)
   Genes: WP_004150815.1 or WP_002910904.1 or HK48_RS21335

124. 3-hydroxyacyl-CoA dehydrogenase (acetoacetyl-CoA), EC 1.1.1.35
   Acetoacetyl-CoA + H+ + NADH <-> (S)-3-hydroxybutanoyl-CoA(4-) + NAD+  (cytoplasm)
   Genes: (unknown gene and (HK48_RS20605 or HK48_RS08940 or HK48_RS03955 or WP_071526697.1)) or HK48_RS20605 or HK48_RS08940 or HK48_RS03955 or WP_071526697.1

125. 3-hydroxyacyl-CoA dehydratase (3-hydroxybutanoyl-CoA), EC 4.2.1.17
   (S)-3-hydroxybutanoyl-CoA(4-) <-> crotonoyl-CoA(4-) + H2O  (cytoplasm)
   Genes: HK48_RS20605 or HK48_RS03955

126. 3-hydroxyacyl-CoA dehydrogenase (3-oxohexanoyl-CoA), EC 1.1.1.35
   3-Oxohexanoyl-CoA + H+ + NADH <-> (S)-3-Hydroxyhexanoyl-CoA + NAD+  (cytoplasm)
   Genes: ((WP_071526697.1 or HK48_RS03955 or HK48_RS08940 or HK48_RS20605) and unknown gene) or WP_071526697.1 or HK48_RS03955 or HK48_RS08940 or HK48_RS20605

127. 3-hydroxyacyl-CoA dehydrogenase (3-oxooctanoyl-CoA), EC 1.1.1.35
   3-Oxooctanoyl-CoA + H+ + NADH <-> (S)-3-Hydroxyoctanoyl-CoA + NAD+  (cytoplasm)
   Genes: ((HK48_RS03955 or WP_071526697.1 or HK48_RS20605 or HK48_RS08940) and unknown gene) or HK48_RS20605 or HK48_RS08940 or HK48_RS03955 or WP_071526697.1

128. 3-hydroxyacyl-CoA dehydrogenase (3-oxodecanoyl-CoA), EC 1.1.1.35
   3-Oxodecanoyl-CoA + H+ + NADH <-> (S)-3-Hydroxydecanoyl-CoA + NAD+  (cytoplasm)
   Genes: ((HK48_RS08940 or HK48_RS20605 or WP_071526697.1 or HK48_RS03955) and unknown gene) or HK48_RS03955 or WP_071526697.1 or HK48_RS20605 or HK48_RS08940

129. 3-hydroxyacyl-CoA dehydrogenase (3-oxododecanoyl-CoA), EC 1.1.1.35
   3-Oxododecanoyl-CoA + H+ + NADH <-> (S)-3-Hydroxydodecanoyl-CoA + NAD+  (cytoplasm)
   Genes: ((HK48_RS03955 or WP_071526697.1 or HK48_RS08940 or HK48_RS20605) and unknown gene) or HK48_RS20605 or HK48_RS08940 or WP_071526697.1 or HK48_RS03955

130. 3-hydroxyacyl-CoA dehydrogenase (3-oxotetradecanoyl-CoA), EC 1.1.1.35
   3-Oxotetradecanoyl-CoA + H+ + NADH <-> (S)-3-Hydroxytetradecanoyl-CoA + NAD+  (cytoplasm)
   Genes: (unknown gene and (WP_071526697.1 or HK48_RS03955 or HK48_RS08940 or HK48_RS20605)) or HK48_RS03955 or WP_071526697.1 or HK48_RS08940 or HK48_RS20605

131. 3-hydroxyacyl-CoA dehydrogenase (3-oxohexadecanoyl-CoA), EC 1.1.1.35
   3-oxopalmitoyl-CoA(4-) + H+ + NADH <-> (S)-3-Hydroxyhexadecanoyl-CoA + NAD+  (cytoplasm)
   Genes: ((HK48_RS03955 or WP_071526697.1 or HK48_RS20605 or HK48_RS08940) and unknown gene) or WP_071526697.1 or HK48_RS03955 or HK48_RS20605 or HK48_RS08940

132. 3-hydroxyadipyl-CoA dehydrogenase (NADH), EC 1.1.1.35
   (3S)-3-Hydroxyadipyl-CoA + NAD+ -> H+ + NADH + 3-Oxoadipyl-CoA  (cytoplasm)
   Genes: (unknown gene and (HK48_RS20605 or HK48_RS08940 or WP_071526697.1 or HK48_RS03955)) or HK48_RS20605 or HK48_RS08940 or WP_071526697.1 or HK48_RS03955

133. Palmitoyl Coenzyme A Hydrolase
   docosanoylcoa + H2O <-> CoA + Behenic acid + H+  (cytoplasm)
   Genes: WP_004151123.1 or HK48_RS01165 or WP_009652884.1 or HK48_RS17805

134. Palmitoyl Coenzyme A Hydrolase, EC 3.1.2.2
   H2O + tetracosanoyl-CoA (n-C24:0CoA) <-> CoA + H+ + lignocerate  (cytoplasm)
   Genes: WP_009652884.1 or HK48_RS01165 or HK48_RS17805 or WP_004151123.1

135. RE3237
   H2O + nervonyl coenzyme A <-> CoA + H+ + nervonate  (cytoplasm)
   Genes: WP_004151123.1 or WP_009652884.1 or HK48_RS01165 or HK48_RS17805

136. RE3238
   11-cis-eicosenoyl-CoA + H2O <-> Eicosenoic acid + CoA + H+  (cytoplasm)
   Genes: HK48_RS01165 or WP_009652884.1 or HK48_RS17805 or WP_004151123.1

137. RE3239
   cis-13-docosenoyl-CoA + H2O <-> CoA + docosenoic acid (C22:1) + H+  (cytoplasm)
   Genes: HK48_RS17805 or HK48_RS01165 or WP_009652884.1 or WP_004151123.1